One subsystem of AGORA2 Pseudomonas putida LS46, a genome-scale metabolic model of Pseudomonas putida LS46, version 2.01: 7 reactions and 12 genes.
Reactions are grouped by the subsystem they have in other AGORA2 strains.

reaction | equation | compartment | EC | gene rule | PMID
Sulfate adenyltransferase | ATP + GTP + H2O + sulfate → 5-adenylyl sulfate(2-) + GDP + phosphate + Diphosphate | cytoplasm | 2.7.7.4 | PPUTLS46_RS13305 and PPUTLS46_RS13310 | -
Taurine dioxygenase | 2-Oxoglutarate + O2 + Taurine → Aminoacetaldehyde + CO2 + H+ + Sulfite + Succinate | cytoplasm | 1.14.11.17 | PPUTLS46_RS25065 or PPUTLS46_RS25340 | -
sulfite reductase (NADPH2) | 5 H+ + 3 NADPH + Sulfite → 3 H2O + Hydrogen sulfide + 3 NADP+ | cytoplasm | 1.8.1.2 | 1193146.3.1236_15.peg or 1193146.3.1717_14.peg | -
Thiosulfate Sulfurtransferase | hydrogen cyanide + thiosulfate(2-) ⇌ H+ + Sulfite + thiocyanate | cytoplasm | 2.8.1.1 | PPUTLS46_RS24155 | -
FMN-dependent monooxygenase taurine | Reduced FMN + O2 + Taurine → Aminoacetaldehyde + FMN + H2O + H+ + Sulfite | cytoplasm | - | PPUTLS46_RS25025 or PPUTLS46_RS08060 | -
AMP,sulfite:thioredoxin-disulfide oxidoreductase(adenosine-5-phosphosulfate-forming) | H2O + Phosphoadenosine phosphosulfate + Reduced thioredoxin → AMP + 2 H+ + phosphate + Sulfite + Oxidized thioredoxin | cytoplasm | 1.8.4.10 | PPUTLS46_RS09670 and PPUTLS46_RS09670 | -
Thioredoxin reductase (EC 1.8.1.9) | H+ + NADPH + Oxidized thioredoxin ⇌ NADP+ + Reduced thioredoxin | cytoplasm | 1.8.1.9 | PPUTLS46_RS20990 or PPUTLS46_RS01015 | -

Subsystem: Sulfur metabolism